metaCycRxns (SysBioChalmers/RAVEN): L-arginine biosynthesis II (acetyl cycle)
Organism: an organism or community that the file does not name
9 reactions.

1. Carbon-dioxide:L-glutamine amido-ligase (ADP-forming, (CARBPSYN-RXN), EC 6.3.5.5
   2 ATP + L-Glutamine + H2CO3 + H2O -> 2 ADP + Carbamoylphosphate + L-Glutamate + 2 H+ + Phosphate

2. Carbamoyl-phosphate:L-ornithine carbamoyltransferase (ORNCARBAMTRANSFER-RXN), EC 2.1.3.3
   Carbamoylphosphate + Ornithine <-> Citrulline + H+ + Phosphate

3. L-Citrulline:L-aspartate ligase (AMP-forming) (ARGSUCCINSYN-RXN), EC 6.3.4.5
   ATP + L-Aspartate + Citrulline -> AMP + L-Argininosuccinate + PPi + H+

4. N-(L-Argininosuccinate) arginie-lyase (ARGSUCCINLYA-RXN), EC 4.3.2.1
   L-Argininosuccinate <-> L-Arginine + Fumarate

5. Acetyl-CoA:L-glutamate N-acetyltransferase (N-ACETYLTRANSFER-RXN), EC 2.3.1.1
   Acetyl-CoA + L-Glutamate <-> N-Acetyl-L-glutamate + CoA + H+

6. ATP:N-acetyl-L-glutamate 5-phosphotransferase (ACETYLGLUTKIN-RXN), EC 2.7.2.8
   N-Acetyl-L-glutamate + ATP <-> ADP + n-acetylglutamyl-phosphate

7. N-Acetyl-L-glutamate-5-semialdehyde:NADP+ 5-oxidoreductase (N-ACETYLGLUTPREDUCT-RXN), EC 1.2.1.38
   2-Acetamido-5-oxopentanoate + NADP + Phosphate <-> n-acetylglutamyl-phosphate + NADPH + H+

8. N2-Acetyl-L-ornithine:2-oxoglutarate aminotransferase (ACETYLORNTRANSAM-RXN), EC 2.6.1.11
   2-Oxoglutarate + N-Acetylornithine <-> 2-Acetamido-5-oxopentanoate + L-Glutamate

9. N2-Acetyl-L-ornithine:L-glutamate N-acetyltransferase (GLUTAMATE-N-ACETYLTRANSFERASE-RXN), EC 2.3.1.35
   L-Glutamate + N-Acetylornithine -> N-Acetyl-L-glutamate + Ornithine